Pathway: Cysteine and methionine metabolism - Asticcacaulis sp. MM231
KEGG pathway astm00270
Organism: Asticcacaulis sp. MM231 (Prokaryotes > Bacteria > Alphaproteobacteria > Asticcacaulis)
The steps and any description are KEGG's general ones. This genome's genes are matched to them by orthology.
Only part of this genome's gene assignments is listed here.
Class: Metabolism > Amino acid metabolism

Cysteine biosynthesis, serine => cysteine (module M00021, complete in this genome)
1. L-Serine <=> O-Acetyl-L-serine. L-Serine + Acetyl-CoA <=> O-Acetyl-L-serine + CoA (R00586, EC 2.3.1.30). Catalysed by serine O-acetyltransferase: cysE (MMA231_01525).
2. O-Acetyl-L-serine + Hydrogen sulfide => L-Cysteine. O-Acetyl-L-serine + Hydrogen sulfide <=> L-Cysteine + Acetate (R00897, EC 2.5.1.47). Catalysed by cysteine synthase: cysK1 (MMA231_03195), cysK_2 (MMA231_03327).

Methionine biosynthesis, aspartate => homoserine => methionine (module M00017, partly present)
1. L-Aspartate => 4-Phospho-L-aspartate. ATP + L-Aspartate <=> ADP + 4-Phospho-L-aspartate (R00480, EC 2.7.2.4). Catalysed by aspartate kinase: lysC (MMA231_00438).
2. 4-Phospho-L-aspartate => L-Aspartate 4-semialdehyde. L-Aspartate 4-semialdehyde + Orthophosphate + NADP+ <=> 4-Phospho-L-aspartate + NADPH + H+ (R02291, EC 1.2.1.11). Catalysed by aspartate-semialdehyde dehydrogenase: asd2 (MMA231_00387).
3. L-Aspartate 4-semialdehyde <=> L-Homoserine. Reaction R01773 or R01775.
4. L-Homoserine <=> O-Succinyl-L-homoserine. Succinyl-CoA + L-Homoserine <=> CoA + O-Succinyl-L-homoserine (R01777, EC 2.3.1.46). Catalysed by homoserine O-acetyltransferase/O-succinyltransferase: metXS (MMA231_01209).
5. O-Succinyl-L-homoserine => L-Cystathionine. O-Succinyl-L-homoserine + L-Cysteine <=> L-Cystathionine + Succinate (R03260, EC 2.5.1.48). Catalysed by cystathionine gamma-synthase: metB (MMA231_01208).
6. From the product of step 3: L-Homoserine => O-Phospho-L-homoserine. Reaction R01771.
7. O-Phospho-L-homoserine => L-Cystathionine. Reaction R13363.
8. L-Cystathionine => L-Homocysteine. L-Cystathionine + H2O <=> L-Homocysteine + Ammonia + Pyruvate (R01286, EC 4.4.1.13). Catalysed by cysteine-S-conjugate beta-lyase: metC (MMA231_02429), aar (MMA231_03763).
9. L-Homocysteine => L-Methionine. 5-Methyltetrahydrofolate + L-Homocysteine <=> Tetrahydrofolate + L-Methionine (R00946, EC 2.1.1.13). Catalysed by 5-methyltetrahydrofolate--homocysteine methyltransferase: metH_1 (MMA231_00916), metH_2 (MMA231_00920). Alternatively: 5-Methyltetrahydropteroyltri-L-glutamate + L-Homocysteine <=> Tetrahydropteroyltri-L-glutamate + L-Methionine (R04405, EC 2.1.1.14). Catalysed by 5-methyltetrahydropteroyltriglutamate--homocysteine methyltransferase: metE (MMA231_01105).

Methionine degradation (module M00035, partly present)
1. L-Methionine => S-Adenosyl-L-methionine. Orthophosphate + Diphosphate + S-Adenosyl-L-methionine <=> ATP + L-Methionine + H2O (R00177, EC 2.5.1.6). Catalysed by S-adenosylmethionine synthetase: metK (MMA231_00150).
2. S-Adenosyl-L-methionine => S-Adenosyl-L-homocysteine. Reaction R04858.
3. S-Adenosyl-L-homocysteine => L-Homocysteine. S-Adenosyl-L-homocysteine + H2O <=> Adenosine + L-Homocysteine (R00192, EC 3.13.2.1). Catalysed by adenosylhomocysteinase: ahcY (MMA231_00377).
4. L-Serine + L-Homocysteine => L-Cystathionine. Reaction R01290.

Further reactions
* 5'-Methylthioadenosine => 5-Methylthio-D-ribose. 5'-Methylthioadenosine + H2O <=> Adenine + 5-Methylthio-D-ribose (R01401, EC 3.2.2.9). Catalysed by adenosylhomocysteine nucleosidase: mtnN (MMA231_04258).
* 4-Methylthio-2-oxobutanoic acid => L-Methionine. 4-Methylthio-2-oxobutanoic acid + L-Glutamate <=> L-Methionine + 2-Oxoglutarate (R07396, EC 2.6.1.57). Catalysed by aromatic-amino-acid transaminase: tyrB (MMA231_02725).
* S-Adenosyl-L-homocysteine => S-Ribosyl-L-homocysteine. S-Adenosyl-L-homocysteine + H2O <=> S-Ribosyl-L-homocysteine + Adenine (R00194, EC 3.2.2.9). Catalysed by adenosylhomocysteine nucleosidase: mtnN.
* L-Homoserine => O-Acetyl-L-homoserine. Acetyl-CoA + L-Homoserine <=> CoA + O-Acetyl-L-homoserine (R01776, EC 2.3.1.31). Catalysed by homoserine O-acetyltransferase/O-succinyltransferase: metXS.
* O-Acetyl-L-homoserine => L-Homocysteine. O-Acetyl-L-homoserine + Thiosulfate + Thioredoxin + H+ <=> L-Homocysteine + Sulfite + Thioredoxin disulfide + Acetate (R02026). Catalysed by cystathionine gamma-synthase: metB.
* O-Acetyl-L-homoserine => L-Cystathionine. O-Acetyl-L-homoserine + L-Cysteine <=> L-Cystathionine + Acetate (R03217, EC 2.5.1.48). Catalysed by cystathionine gamma-synthase: metB.
* O-Succinyl-L-homoserine => 2-Oxobutanoate. O-Succinyl-L-homoserine + H2O <=> 2-Oxobutanoate + Succinate + Ammonia (R00999, EC 2.5.1.48). Catalysed by cystathionine gamma-synthase: metB.
* 2-Oxobutanoate <=> (S)-2-Aminobutanoate. (S)-2-Aminobutanoate + 2-Oxoglutarate <=> 2-Oxobutanoate + L-Glutamate (R10991, EC 2.6.1.42). Catalysed by branched-chain amino acid aminotransferase: ilvE (MMA231_00661).
* (S)-2-Aminobutanoate => gamma-L-Glutamyl-L-2-aminobutyrate. ATP + L-Glutamate + (S)-2-Aminobutanoate <=> ADP + Orthophosphate + gamma-L-Glutamyl-L-2-aminobutyrate (R10993, EC 6.3.2.2). Catalysed by glutamate---cysteine ligase: egtA (MMA231_02218).
* O-Succinyl-L-homoserine => L-Homocysteine. O-Succinyl-L-homoserine + Hydrogen sulfide <=> L-Homocysteine + Succinate (R01288, EC 2.5.1.48). Catalysed by cystathionine gamma-synthase: metB.
* L-Cysteine <=> Pyruvate. L-Cysteine + H2O <=> Hydrogen sulfide + Pyruvate + Ammonia (R00782, EC 4.4.1.13). Catalysed by cysteine-S-conjugate beta-lyase: metC, aar.
* Mercaptopyruvate => Pyruvate. Mercaptopyruvate + Thioredoxin <=> Hydrogen sulfide + Pyruvate + Thioredoxin disulfide (R03105, EC 2.8.1.2). Catalysed by thiosulfate/3-mercaptopyruvate sulfurtransferase: sseA (MMA231_01896).
* L-Cysteine <=> D-Cysteine (R00903, EC 5.1.1.10). Catalysed by amino-acid racemase: argR (MMA231_02157).
* L-Cystine => Thiocysteine. L-Cystine + H2O <=> Pyruvate + Ammonia + Thiocysteine (R02408, EC 4.4.1.13). Catalysed by cysteine-S-conjugate beta-lyase: metC, aar.
* L-Serine => Dehydroalanine. L-Serine <=> Dehydroalanine + H2O (R00590, EC 4.3.1.17). Catalysed by L-serine dehydratase: sdaB (MMA231_03443).
* O-Phospho-L-serine <=> 3-Phosphonooxypyruvate. O-Phospho-L-serine + 2-Oxoglutarate <=> 3-Phosphonooxypyruvate + L-Glutamate (R04173, EC 2.6.1.52). Catalysed by phosphoserine aminotransferase: serC (MMA231_01040).
* 3-Phosphonooxypyruvate <=> 3-Phospho-D-glycerate. 3-Phospho-D-glycerate + NAD+ <=> 3-Phosphonooxypyruvate + NADH + H+ (R01513, EC 1.1.1.95). Catalysed by D-3-phosphoglycerate dehydrogenase / 2-oxoglutarate reductase: ghrB (MMA231_03312).
* O-Phospho-L-serine => L-Cysteine. O-Phospho-L-serine + Hydrogen sulfide <=> L-Cysteine + Orthophosphate (R07274, EC 2.5.1.47). Catalysed by cysteine synthase: cysK1, cysK_2.
* L-Methionine S-oxide => L-Methionine. L-Methionine + Thioredoxin disulfide + H2O <=> L-Methionine S-oxide + Thioredoxin (R02025, EC 1.8.4.14). Catalysed by L-methionine (R)-S-oxide reductase: msrC (MMA231_00877).
* (2R)-3-Sulfolactate <=> 3-Sulfopyruvate. (2R)-3-Sulfolactate + NAD+ <=> 3-Sulfopyruvate + NADH + H+ (R07136, EC 1.1.1.37). Catalysed by malate dehydrogenase: mdh (MMA231_00016).

Modules complete in this genome
* Cysteine biosynthesis, serine => cysteine (M00021)
